AGORA2 Cutibacterium acnes J165: Glutathione metabolism
Organism: Cutibacterium acnes J165
5 reactions and 9 genes.

- L-cysteinylglycine + H2O -> L-cysteine + Glycine in the cytosol. Alanyl Aminopeptidase (Cys-Gly) (EC 3.4.11.1, 3.4.11.2, 3.4.11.23, 3.4.13.-, 3.4.13.18), encoded by (HMPREF9207_RS05870 or HMPREF9207_RS09720) or HMPREF9207_RS09585 or (HMPREF9207_RS04635 or HMPREF9207_RS04630) or (HMPREF9207_RS04630 or HMPREF9207_RS04635) or WP_002515519.1.
- ATP + L-cysteine + L-glutamate -> ADP + gamma-L-Glutamyl-L-cysteine + H+ + phosphate in the cytosol. Gamma-Glutamylcysteine Synthetase (EC 6.3.2.2), no gene assigned.
- ATP + gamma-L-Glutamyl-L-cysteine + Glycine -> ADP + Reduced glutathione + H+ + phosphate in the cytosol. Glutathione Synthetase (EC 6.3.2.3), no gene assigned.
- L-cysteinylglycine + L-glutamate -> Reduced glutathione + H2O in the cytosol. Gamma-glutamyltransferase (EC 2.3.2.2), no gene assigned.
- N1,N8-Bis(glutathionyl)spermidine + Hydroperoxide <-> H2O + ROH + Trypanothione disulfide in the cytosol. trypanothione:hydroperoxide oxidoreductase, encoded by WP_002514430.1 or WP_002515818.1 or WP_002516758.1.

Genes: HMPREF9207_RS05870, HMPREF9207_RS09720, HMPREF9207_RS09585, HMPREF9207_RS04635, HMPREF9207_RS04630, WP_002515519.1, WP_002514430.1, WP_002515818.1, WP_002516758.1